AGORA2 Salmonella enterica subsp enterica serovar Enteritidis str 648902 6 8: Tryptophan metabolism
Organism: Salmonella enterica subsp enterica serovar Enteritidis str 648902 6 8
16 reactions and 26 genes.

reaction | equation | compartment | EC | gene rule | PMID
5HLTDL: 5-Hydroxy-L-Tryptophan Decarboxy-Lyase | 5-hydroxy-L-tryptophan + H+ => CO2 + Serotonin | cytosol | 4.1.1.28 | SEEE0268_RS33555 or WP_001005548.1 | -
5HXKYNDCL: 5-Hydroxykynurenamine Decarboxy-Lyase | 5-hydroxykynurenine + H+ => 5-Hydroxykynurenamine + CO2 | cytosol | 4.1.1.28 | SEEE0268_RS33555 or WP_001005548.1 | -
ACACT1r: Acetyl Coenzyme A C-Acetyltransferase | 2 Acetyl-CoA <=> Acetoacetyl-CoA + CoA | cytosol | 2.3.1.9 | (WP_001248128.1 or SEEE0268_RS26105 or WP_000438783.1 or SEEE0268_RS27335) or (SEEE0268_RS26105 or SEEE0268_RS27335 or SEEE0268_RS37060 or WP_000665980.1) | -
ANS: anthranilate synthase | chorismate + L-glutamine => anthranilate + L-glutamate + H+ + Pyruvate | cytosol | 4.1.3.27 | 984225.3.3403_1.peg or 984225.3.3404_2_5.peg | -
ANPRT: anthranilate phosphoribosyltransferase | anthranilate + 5-Phospho-alpha-D-ribose 1-diphosphate => Diphosphate + N-(5-Phospho-D-ribosyl)anthranilate | cytosol | 2.4.2.18 | 984225.3.3404_2_5.peg | -
PRAI: phosphoribosylanthranilate isomerase | N-(5-Phospho-D-ribosyl)anthranilate <=> 1-(2-Carboxyphenylamino)-1-deoxy-D-ribulose 5-phosphate | cytosol | 5.3.1.24 | 984225.3.3405_9_6.peg | -
IGPS: indole-3-glycerol-phosphate synthase | 1-(2-Carboxyphenylamino)-1-deoxy-D-ribulose 5-phosphate + H+ => C-(3-Indolyl)-glycerol 3-phosphate + CO2 + H2O | cytosol | 4.1.1.48 | 984225.3.3405_9_6.peg | -
TRPS1: tryptophan synthase (indoleglycerol phosphate) | C-(3-Indolyl)-glycerol 3-phosphate + L-serine => Glyceraldehyde 3-phosphate + H2O + L-tryptophan | cytosol | 4.2.1.20 | 984225.3.3406_11.peg or 984225.3.3407_10.peg | -
TRPS3r: (1S,2R)-1-C-(indol-3-yl)glycerol 3-phosphate | C-(3-Indolyl)-glycerol 3-phosphate <=> Glyceraldehyde 3-phosphate + Indole | cytosol | 4.2.1.20 | (SEEE0268_RS40305 and SEEE0268_RS40300) or SEEE0268_RS33000 | -
TRPS2: tryptophan synthase (indole) | Indole + L-serine => H2O + L-tryptophan | cytosol | 4.2.1.122, 4.2.1.20 | (SEEE0268_RS40305 and SEEE0268_RS40300) or SEEE0268_RS33000 | -
LTDCL: L-Tryptophan Decarboxy-Lyase | H+ + L-tryptophan => CO2 + Tryptamine | cytosol | 4.1.1.28 | WP_001005548.1 or SEEE0268_RS33555 | -
ANS2: anthranilate synthase 2 | chorismate + Ammonium => anthranilate + H2O + H+ + Pyruvate | cytosol | 4.1.3.27 | (SEEE0268_RS40285 and SEEE0268_RS40290) or (SEEE0268_RS33020 or WP_000052230.1) | -
FEDHPNTOR: 5-(2-Formylethyl)-4,6-dihydroxypicolinate: NADP+ Oxidoreductase | 5-(beta-Formylethyl)-4,6-dihydroxypicolinate + H2O + NADP+ <=> 5-(beta-Carboxyethyl)-4,6-dihydroxypicolinate + 2 H+ + NADPH | cytosol | - | WP_000799940.1 or SEEE0268_RS42050 or WP_001289141.1 | -
FEDHPOR: 5-(2-Formylethyl)-4,6-dihydroxypicolinate: NAD+ Oxidoreductase | 5-(beta-Formylethyl)-4,6-dihydroxypicolinate + H2O + NAD+ <=> 5-(beta-Carboxyethyl)-4,6-dihydroxypicolinate + 2 H+ + NADH | cytosol | - | SEEE0268_RS42050 or WP_000799940.1 or WP_001289141.1 | -
HMR_4227: Catalase | 2 3-hydroxyanthranilate + 4 O2 => Cinnavalininate + 2 Hydrogen peroxide + 4 H+ + 2 superoxide | cytosol | 1.11.1.6 | SEEE0268_RS33615 or WP_000488349.1 | -
PCLAD: Picolinic Acid Decarboxylase | cis,cis-2-amino-3-(3-oxoprop-1-enyl)but-2-enedioate + H+ => 2-aminomuconate 6-semialdehyde(1-) + CO2 | cytosol | 4.1.1.45 | WP_001265689.1 | -